AGORA2 Actinobacillus pleuropneumoniae serovar 7 str AP76: Xenobiotics metabolism
Organism: Actinobacillus pleuropneumoniae serovar 7 str AP76
24 reactions and 23 genes.

1. alcophosphamide:NAD+ oxidoreductase
   Aldophosphamide + H+ + NADH ⇌ Alcophosphamide + NAD+  (cytosol)
   Genes: APP7_RS05435 or APP7_RS10685

2. 2-carboxybenzaldehyde dehydrogenase
   H2O + NAD+ + o-Formylbenzoic acid ⇌ 2 H+ + NADH + Phthalate  (cytosol)
   Genes: WP_005617709.1 or WP_005603169.1 or APP7_RS00025 or APP7_RS06490

3. Acetyl-CoA:chloramphenicol O3-acetyltransferase
   Acetyl-CoA + Chloramphenicol ⇌ Chloramphenicol 3-acetate + CoA  (cytosol)
   Genes: APP7_RS02655 or WP_005619029.1

4. cis-3-Chloro-2-propene-1-ol:NAD+ oxidoreductase
   cis-3-Chloro-2-propene-1-ol + NAD+ ⇌ cis-3-Chloroallyl aldehyde + H+ + NADH  (cytosol)
   Genes: APP7_RS10685 or APP7_RS05435

5. Dichloromethane chloride-lyase (chloride-hydrolysing)
   Dichloromethane + H2O ⇌ 2 Hydrochloric Acid + formaldehyde  (cytosol)
   Genes: WP_005604803.1 or APP7_RS05650 or APP7_RS04700

6. formaldehyde:NAD+ oxidoreductase (mycothiol-formylating)
   formaldehyde + Mycothiol + NAD+ ⇌ H+ + NADH + S-Formylmycothiol  (cytosol)
   Genes: APP7_RS06490 or APP7_RS00025 or WP_005617709.1 or WP_005603169.1

7. 5-deoxy-5-fluorocytidine aminohydrolase
   5-Deoxy-5-fluorocytidine + H2O + H+ ⇌ 5-Deoxy-5-fluorouridine + Ammonium  (cytosol)
   Genes: APP7_RS04870

8. ATP:5-fluorouridine 5-phosphotransferase
   5-Fluorouridine + ATP ⇌ 5-Fluorouridine monophosphate + ADP  (cytosol)
   Genes: APP7_RS09065 or WP_005618157.1

9. 5-fluorouridine monophosphate:diphosphate phospho-alpha-D-ribosyl-transferase
   5-Fluorouracil + H+ + 5-Phospho-alpha-D-ribose 1-diphosphate ⇌ 5-Fluorouridine monophosphate + Diphosphate  (cytosol)
   Genes: APP7_RS02285 or WP_005614650.1

10. Trichloroethanol:NAD+ Oxidoreductase, EC 1.1.1.1
   Chloral Hydrate + H+ + NADH → Trichloroethanol + H2O + NAD+  (cytosol)
   Genes: APP7_RS10685 or APP7_RS05435
   KEGG R07105

11. 4-Hydroxymethylsalicylaldehyde: NAD+ Oxidoreductase
   2-Hydroxy-4-hydroxymethyl-benzaldehyde + H2O + NAD+ ⇌ 4-Hydroxymethylsalicylate + 2 H+ + NADH  (cytosol)
   Genes: WP_005617709.1 or WP_005603169.1 or APP7_RS06490 or APP7_RS00025

12. 1-Hydroxy-2-naphthaldehyde: NAD+ Oxidoreductase
   1-Hydroxy-2-naphthaldehyde + H2O + NAD+ ⇌ 1-Hydroxy-2-naphthoate + 2 H+ + NADH  (cytosol)
   Genes: WP_005617709.1 or WP_005603169.1 or APP7_RS06490 or APP7_RS00025

13. 2-hydroxy-6-oxocyclohexane-1-carbonyl-CoA hydrolase (decyclizing)
   6-Oxo-2-hydroxycyclohexane-1-carboxyl-CoA + H2O ⇌ 3-Hydroxypimelyl-CoA + H+  (cytosol)
   Genes: WP_005617692.1 or APP7_RS06400

14. 4-hydroxy-5-phenyltetrahydro-1,3-oxazin-2-one:NAD+ oxidoreductase
   4-Hydroxy-5-phenyltetrahydro-1,3-oxazin-2-one + NAD+ ⇌ 5-Phenyl-1,3-oxazinane-2,4-dione + H+ + NADH  (cytosol)
   Genes: APP7_RS10685 or APP7_RS05435

15. 3-Isopropylbut-3-enoyl-CoA thioesterase
   3-Isopropylbut-3-enoyl-CoA + H2O ⇌ 3-Isopropylbut-3-enoic acid + CoA + 2 H+  (cytosol)
   Genes: APP7_RS06400 or WP_005617692.1

16. 2-Ketocyclohexane-1-carboxyl-CoA Hydrolase
   2-Oxocyclohexane-1-carbonyl-CoA + H2O ⇌ 2 H+ + Pimeloyl-CoA  (cytosol)
   Genes: WP_005617692.1 or APP7_RS06400

17. ATP:5-methyldeoxycytidine-5-phosphate phosphotransferase
   ATP + Deoxy-5-methylcytidylate ⇌ 5-Methyldeoxycytidine diphosphate + ADP  (cytosol)
   Genes: pyrH

18. 3-Methylsalicylaldehyde: NAD+ Oxidoreductase
   H2O + 2-Hydroxy-3-methylbenzaldehyde + NAD+ ⇌ 3-Methylsalicylate + 2 H+ + NADH  (cytosol)
   Genes: WP_005617709.1 or WP_005603169.1 or APP7_RS06490 or APP7_RS00025

19. 1-Naphthaldehyde: NAD+ Oxidoreductase
   1-Naphthaldehyde + H2O + NAD+ ⇌ alpha-Naphthoic acid + 2 H+ + NADH  (cytosol)
   Genes: WP_005603169.1 or WP_005617709.1 or APP7_RS00025 or APP7_RS06490

20. 2-Naphthaldehyde: NAD+ Oxidoreductase
   2-Naphthaldehyde + H2O + NAD+ ⇌ beta-Naphthoic acid + 2 H+ + NADH  (cytosol)
   Genes: APP7_RS00025 or APP7_RS06490 or WP_005603169.1 or WP_005617709.1

21. 2-phenyl-1,3-propanediol monocarbamate:NAD+ oxidoreductase
   2-Phenyl-1,3-propanediol monocarbamate + NAD+ ⇌ 3-Carbamoyl-2-phenylpropionaldehyde + H+ + NADH  (cytosol)
   Genes: APP7_RS10685 or APP7_RS05435

22. trans-3-Chloro-2-propene-1-ol:NAD+ oxidoreductase
   NAD+ + trans-3-Chloro-2-propene-1-ol ⇌ H+ + NADH + trans-3-Chloroallyl aldehyde  (cytosol)
   Genes: APP7_RS10685 or APP7_RS05435

23. 6-thioinosine 5-monophosphate:NAD+ oxidoreductase
   6-Thioinosine 5-monophosphate + H2O + NAD+ ⇌ 6-Thioxanthine 5-monophosphate + H+ + NADH  (cytosol)
   Genes: WP_012478406.1

24. ATP:viomycin O-phosphotransferase
   ATP + Viomycin ⇌ ADP + H+ + O-Phosphoviomycin  (cytosol)
   Genes: folA or APP7_RS04220 or DRF63_RS04090